Model Exported from COBRA Toolbox (emilpaulitz/PCM): MetaCyc:L-histidine biosynthesis
Organism: an organism or community that the file does not name
10 reactions and 11 genes.

1. 1-(5-phospho-D-ribosyl)-ATP:diphosphate phospho-alpha-D-ribosyl-transferase, EC 2.4.2.17
   Diphosphate, Pyrophosphate + 1-(5-Phospho-D-ribosyl)-ATP <-> Adenosine 5-triphosphate + 6 H+, proton + 5-Phosphoribosyl 1-pyrophosphate  (chloroplast)
   Genes: IHE45_19G049200

2. L-histidinol:NAD+ oxidoreductase, EC 1.1.1.23
   NAD+ + L-histidinol <-> NADH + H+, proton + L-histidinal  (chloroplast)
   Genes: lcl_JAFBII010000008.1_prot_KAH7673784.1_491 or lcl_JAFBII010000008.1_prot_KAH7673785.1_492 or lcl_JAFBII010000008.1_prot_KAH7673794.1_501 or lcl_JAFBII010000008.1_prot_KAH7673795.1_503 or lcl_JAFBII010000008.1_prot_KAH7673796.1_504 or lcl_JAFBII010000008.1_prot_KAH7673797.1_502

3. 5-Amino-2-oxopentanoate:2-oxoglutarate aminotransferase, EC 2.6.1.9
   alpha-Ketoglutarate, 2-Oxoglutarate + H+, proton + L-Histidinol phosphate <-> Glutamate + 3-(Imidazol-4-yl)-2-oxopropyl phosphate  (chloroplast)
   Genes: IHE45_06G006600

4. L-histidinal:NAD+ oxidoreductase, EC 1.1.1.23
   H2O, water + NAD+ + L-histidinal -> NADH + H+, proton + L-Histidine  (chloroplast)
   Genes: lcl_JAFBII010000008.1_prot_KAH7673784.1_491 or lcl_JAFBII010000008.1_prot_KAH7673785.1_492 or lcl_JAFBII010000008.1_prot_KAH7673794.1_501 or lcl_JAFBII010000008.1_prot_KAH7673795.1_503 or lcl_JAFBII010000008.1_prot_KAH7673796.1_504 or lcl_JAFBII010000008.1_prot_KAH7673797.1_502

5. L-histidinol-phosphate phosphohydrolase, EC 3.1.3.15
   H2O, water + L-Histidinol phosphate -> Orthophosphate + 2 H+, proton + L-histidinol  (chloroplast)

6. D-erythro-1-(Imidazol-4-yl)glycerol 3-phosphate hydro-lyase, EC 4.2.1.19
   D-erythro-1-(Imidazol-4-yl)glycerol 3-phosphate -> H2O, water + 3-(Imidazol-4-yl)-2-oxopropyl phosphate  (chloroplast)
   Genes: IHE45_08G024300 or lcl_JAFBII010000008.1_prot_KAH7673698.1_406 or lcl_JAFBII010000008.1_prot_KAH7673699.1_405

7. Phosphoribosyl-ATP pyrophosphohydrolase, EC 3.6.1.31
   H2O, water + 1-(5-Phospho-D-ribosyl)-ATP -> Diphosphate, Pyrophosphate + 3 H+, proton + Phosphoribosyl-AMP  (chloroplast)

8. 1-(5-phospho-D-ribosyl)-AMP 1,6-hydrolase, EC 3.5.4.19
   H2O, water + Phosphoribosyl-AMP -> 5-(5-Phospho-D-ribosylaminoformimino)-1-(5-phosphoribosyl)-imidazole-4-carboxamide  (chloroplast)

9. N-(5'-phospho-D-ribosylformimino)-5-amino-1- (5''-phospho-D-ribosyl)-4-imidazolecarboxamide ketol-isomerase;, EC 5.3.1.16
   5-(5-Phospho-D-ribosylaminoformimino)-1-(5-phosphoribosyl)-imidazole-4-carboxamide -> N-(5'-Phospho-D-1'-ribulosylformimino)-5-amino-1-(5''-phospho-D-ribosyl)-4-imidazolecarboxamide  (chloroplast)

10. 5-[(5-phospho-1-deoxy-D-ribulos-1-ylamino)methylideneamino]-1-(5-phospho-beta-D-ribosyl)imidazole-4-carboxamide D-erythro-1-(imidazol-4-yl)glycerol 3-phosphate-lyase (L-glutamine-hydrolysing; 5-amino-1-(5-phospho-beta-D-ribosyl)imidazole-4-carboxamide-forming), EC 4.3.2.10
   Glutamine + N-(5'-Phospho-D-1'-ribulosylformimino)-5-amino-1-(5''-phospho-D-ribosyl)-4-imidazolecarboxamide -> Glutamate + 3 H+, proton + D-erythro-1-(Imidazol-4-yl)glycerol 3-phosphate + 5-amino-1-(5-phospho-D-ribosyl)imidazole-4-carboxamide  (chloroplast)